# Metabolic pathways - Diaphorobacter sp. JS3051 (part 2 of 4)
KEGG pathway dis01100
Organism: Diaphorobacter sp. JS3051 (Prokaryotes > Bacteria > Betaproteobacteria > Diaphorobacter)
Derived from the reference map by orthology, which does not show that the pathway is active here.
Only part of this genome's gene assignments is listed here.

Cobalamin biosynthesis, cobyrinate a,c-diamide => cobalamin (module M00122, complete in this genome)
5. Adenosyl cobinamide phosphate <=> Adenosine-GDP-cobinamide. Adenosyl cobinamide phosphate + GTP <=> Adenosine-GDP-cobinamide + Diphosphate (R05222, EC 2.7.7.62). Catalysed by adenosylcobinamide kinase / adenosylcobinamide-phosphate guanylyltransferase: I3K84_17995.
6. New starting compound: Dimethylbenzimidazole <=> N1-(5-Phospho-alpha-D-ribosyl)-5,6-dimethylbenzimidazole. Nicotinate D-ribonucleotide + Dimethylbenzimidazole <=> Nicotinate + N1-(5-Phospho-alpha-D-ribosyl)-5,6-dimethylbenzimidazole + H+ (R04148, EC 2.4.2.21). Catalysed by nicotinate-nucleotide--dimethylbenzimidazole phosphoribosyltransferase: cobT (I3K84_19740).
7. N1-(5-Phospho-alpha-D-ribosyl)-5,6-dimethylbenzimidazole <=> alpha-Ribazole. Reaction R04594.
8. Adenosine-GDP-cobinamide + alpha-Ribazole <=> Cobamide coenzyme. Reaction R05223.

Shikimate pathway, phosphoenolpyruvate + erythrose-4P => chorismate (module M00022, complete in this genome)
1. Phosphoenolpyruvate + D-Erythrose 4-phosphate <=> 2-Dehydro-3-deoxy-D-arabino-heptonate 7-phosphate. Reaction R01826.
2. 2-Dehydro-3-deoxy-D-arabino-heptonate 7-phosphate <=> 3-Dehydroquinate. 2-Dehydro-3-deoxy-D-arabino-heptonate 7-phosphate <=> 3-Dehydroquinate + Orthophosphate (R03083, EC 4.2.3.4). Catalysed by 3-dehydroquinate synthase: aroB (I3K84_09380).
3. 3-Dehydroquinate <=> 3-Dehydroshikimate. 3-Dehydroquinate <=> 3-Dehydroshikimate + H2O (R03084, EC 4.2.1.10). Catalysed by 3-dehydroquinate dehydratase II: aroQ (I3K84_02080).
4. 3-Dehydroshikimate <=> Shikimate. Shikimate + NADP+ <=> 3-Dehydroshikimate + NADPH + H+ (R02413, EC 1.1.1.25). Catalysed by shikimate dehydrogenase: aroE (I3K84_16310).
5. Shikimate <=> Shikimate 3-phosphate. Reaction R02412.
6. Shikimate 3-phosphate <=> 5-O-(1-Carboxyvinyl)-3-phosphoshikimate. Reaction R03460.
7. 5-O-(1-Carboxyvinyl)-3-phosphoshikimate <=> Chorismate. 5-O-(1-Carboxyvinyl)-3-phosphoshikimate <=> Chorismate + Orthophosphate (R01714, EC 4.2.3.5). Catalysed by chorismate synthase: aroC (I3K84_02325).

Citrate cycle, first carbon oxidation, oxaloacetate => 2-oxoglutarate (module M00010, complete in this genome)
1. Oxaloacetate + Acetyl-CoA <=> Citrate. Citrate + CoA <=> Acetyl-CoA + H2O + Oxaloacetate (R00351, EC 2.3.3.5). Catalysed by 2-methylcitrate synthase: prpC.
2. Citrate <=> Isocitrate. Citrate <=> cis-Aconitate + H2O (R01325, EC 4.2.1.3). Catalysed by aconitate hydratase 2 / 2-methylisocitrate dehydratase: acnB. Then: Isocitrate <=> cis-Aconitate + H2O (R01900, EC 4.2.1.3). Catalysed by aconitate hydratase 2 / 2-methylisocitrate dehydratase: acnB. Alternatively: Citrate <=> Isocitrate (R01324, EC 4.2.1.3). Catalysed by aconitate hydratase 2 / 2-methylisocitrate dehydratase: acnB.
3. Isocitrate <=> 2-Oxoglutarate. Reaction R01899 then R00268 or R00267 or R00709.

Citrate cycle, second carbon oxidation, 2-oxoglutarate => oxaloacetate (module M00011, complete in this genome)
1. 2-Oxoglutarate + Enzyme N6-(lipoyl)lysine => [Dihydrolipoyllysine-residue succinyltransferase] S-succinyldihydrolipoyllysine. Reaction R00621 then R03316 or R01700.
2. [Dihydrolipoyllysine-residue succinyltransferase] S-succinyldihydrolipoyllysine => Succinyl-CoA + Enzyme N6-(dihydrolipoyl)lysine. Succinyl-CoA + Enzyme N6-(dihydrolipoyl)lysine <=> CoA + [Dihydrolipoyllysine-residue succinyltransferase] S-succinyldihydrolipoyllysine (R02570, EC 2.3.1.61). Catalysed by 2-oxoglutarate dehydrogenase E2 component (dihydrolipoamide succinyltransferase): odhB (I3K84_03055).
3. Enzyme N6-(dihydrolipoyl)lysine <=> Enzyme N6-(lipoyl)lysine. Enzyme N6-(dihydrolipoyl)lysine + NAD+ <=> Enzyme N6-(lipoyl)lysine + NADH + H+ (R07618, EC 1.8.1.4). Catalysed by dihydrolipoyl dehydrogenase: lpdA (I3K84_03440).
4. Succinyl-CoA <=> Succinate. ATP + Succinate + CoA <=> ADP + Orthophosphate + Succinyl-CoA (R00405, EC 6.2.1.5). Catalysed by succinyl-CoA synthetase alpha subunit: sucD (I3K84_13875); succinyl-CoA synthetase beta subunit: sucC (I3K84_13870).
5. Succinate <=> Fumarate. Reaction R02164 (sdhC, sdhD), as in step 6 of module M00982.
6. Fumarate <=> (S)-Malate. Reaction R01082 (fumC), as in step 7 of module M00982.
7. (S)-Malate <=> Oxaloacetate. Reaction R00342 or R00361.

Biotin biosynthesis, pimeloyl-ACP/CoA => biotin (module M00123, complete in this genome)
1. Pimeloyl-[acyl-carrier protein] <=> 8-Amino-7-oxononanoate. Pimeloyl-[acyl-carrier protein] + L-Alanine <=> 8-Amino-7-oxononanoate + Acyl-carrier protein + CO2 (R10124, EC 2.3.1.47). Catalysed by 8-amino-7-oxononanoate synthase: bioF (I3K84_07985).
2. New starting compound: Pimeloyl-CoA <=> 8-Amino-7-oxononanoate. Pimeloyl-CoA + L-Alanine <=> 8-Amino-7-oxononanoate + CoA + CO2 (R03210, EC 2.3.1.47). Catalysed by 8-amino-7-oxononanoate synthase: bioF.
3. 8-Amino-7-oxononanoate <=> 7,8-Diaminononanoate. Reaction R03231.
4. 7,8-Diaminononanoate <=> Dethiobiotin. ATP + 7,8-Diaminononanoate + CO2 <=> ADP + Orthophosphate + Dethiobiotin (R03182, EC 6.3.3.3). Catalysed by dethiobiotin synthetase: bioD (I3K84_07980).
5. Dethiobiotin <=> Biotin. Dethiobiotin + Sulfur donor + 2 S-Adenosyl-L-methionine + 2 e- + 2 H+ <=> Biotin + 2 L-Methionine + 2 5'-Deoxyadenosine (R01078, EC 2.8.1.6). Catalysed by biotin synthase: bioB (I3K84_03705).

Glycine cleavage system (module M00621, complete in this genome)
1. Glycine + Lipoylprotein <=> [Protein]-S8-aminomethyldihydrolipoyllysine + CO2 (R03425, EC 1.4.4.2). Catalysed by glycine cleavage system P protein (glycine dehydrogenase): gcvP (I3K84_00875).
2. [Protein]-S8-aminomethyldihydrolipoyllysine + Tetrahydrofolate <=> Dihydrolipoylprotein + 5,10-Methylenetetrahydrofolate + Ammonia (R04125, EC 2.1.2.10). Catalysed by glycine cleavage system T protein (aminomethyltransferase): gcvT (I3K84_00885).
3. Dihydrolipoylprotein <=> Lipoylprotein. Dihydrolipoylprotein + NAD+ <=> Lipoylprotein + NADH + H+ (R03815, EC 1.8.1.4). Catalysed by dihydrolipoyl dehydrogenase: lpdA.
4. From the substrate of step 2: Glycine + Tetrahydrofolate <=> Ammonia + 5,10-Methylenetetrahydrofolate. Glycine + Tetrahydrofolate + NAD+ <=> 5,10-Methylenetetrahydrofolate + Ammonia + CO2 + NADH + H+ (R01221, EC 1.4.1.27). Catalysed by glycine cleavage system P protein (glycine dehydrogenase): gcvP; dihydrolipoyl dehydrogenase: lpdA; glycine cleavage system T protein (aminomethyltransferase): gcvT; glycine cleavage system H protein: gcvH (I3K84_00880).

dTDP-L-Rha biosynthesis, Glc-1P => dTDP-L-Rha (module M00793, complete in this genome)
1. D-Glucose 1-phosphate <=> dTDP-glucose. dTTP + D-Glucose 1-phosphate <=> Diphosphate + dTDP-glucose (R02328, EC 2.7.7.24). Catalysed by glucose-1-phosphate thymidylyltransferase: rfbA (I3K84_10335).
2. dTDP-glucose <=> dTDP-4-oxo-6-deoxy-D-glucose. dTDP-glucose <=> dTDP-4-oxo-6-deoxy-D-glucose + H2O (R06513, EC 4.2.1.46). Catalysed by dTDP-glucose 4,6-dehydratase: rfbB (I3K84_10345).
3. dTDP-4-oxo-6-deoxy-D-glucose <=> dTDP-4-dehydro-beta-L-rhamnose (R06514, EC 5.1.3.13). Catalysed by dTDP-4-dehydrorhamnose 3,5-epimerase: rfbC (I3K84_10330).
4. dTDP-4-dehydro-beta-L-rhamnose <=> dTDP-L-rhamnose. dTDP-L-rhamnose + NADP+ <=> dTDP-4-dehydro-beta-L-rhamnose + NADPH + H+ (R02777, EC 1.1.1.133). Catalysed by dTDP-4-dehydrorhamnose reductase: rfbD (I3K84_10340).

Lipoic acid biosynthesis, plants and bacteria, octanoyl-ACP => dihydrolipoyl-E2/H (module M00881, complete in this genome)
1. Octanoyl-[acp] <=> [Lipoyl-carrier protein E2]-N6-octanoyl-L-lysine. Octanoyl-[acp] + Lipoyl-carrier protein E2 <=> [Lipoyl-carrier protein E2]-N6-octanoyl-L-lysine + Acyl-carrier protein (R12427, EC 2.3.1.181). Catalysed by lipoyl(octanoyl) transferase: lipB (I3K84_11535).
2. [Lipoyl-carrier protein E2]-N6-octanoyl-L-lysine <=> Enzyme N6-(dihydrolipoyl)lysine. [Lipoyl-carrier protein E2]-N6-octanoyl-L-lysine + [Fe-S] cluster scaffold protein carrying a [4Fe-4S]2+ cluster + 2 S-Adenosyl-L-methionine + 2 Reduced [2Fe-2S] ferredoxin + 8 H+ <=> Enzyme N6-(dihydrolipoyl)lysine + [Fe-S] cluster scaffold protein + 2 Hydrogen sulfide + 4 Fe2+ + 2 L-Methionine + 2 5'-Deoxyadenosine + 2 Oxidized [2Fe-2S] ferredoxin (R12423, EC 2.8.1.8). Catalysed by lipoyl synthase: lipA (I3K84_11540).
3. From the substrate of step 1: Octanoyl-[acp] <=> [Glycine cleavage system H]-N6-octanoyl-L-lysine. Octanoyl-[acp] + Glycine cleavage system H <=> [Glycine cleavage system H]-N6-octanoyl-L-lysine + Acyl-carrier protein (R12428, EC 2.3.1.181). Catalysed by lipoyl(octanoyl) transferase: lipB.
4. [Glycine cleavage system H]-N6-octanoyl-L-lysine <=> Dihydrolipoylprotein. [Glycine cleavage system H]-N6-octanoyl-L-lysine + [Fe-S] cluster scaffold protein carrying a [4Fe-4S]2+ cluster + 2 S-Adenosyl-L-methionine + 2 Reduced [2Fe-2S] ferredoxin + 8 H+ <=> Dihydrolipoylprotein + [Fe-S] cluster scaffold protein + 2 Hydrogen sulfide + 4 Fe2+ + 2 L-Methionine + 2 5'-Deoxyadenosine + 2 Oxidized [2Fe-2S] ferredoxin (R12424, EC 2.8.1.8). Catalysed by lipoyl synthase: lipA.

PreQ1 biosynthesis, GTP => 7-Aminomethyl-7-deazaguanine (module M00988, complete in this genome)
1. GTP <=> Formamidopyrimidine nucleoside triphosphate. Reaction R00428.
2. Formamidopyrimidine nucleoside triphosphate <=> 2,5-Diaminopyrimidine nucleoside triphosphate. Reaction R05046.
3. 2,5-Diaminopyrimidine nucleoside triphosphate <=> 2,5-Diamino-6-(5'-triphosphoryl-3',4'-trihydroxy-2'-oxopentyl)-amino-4-oxopyrimidine. Reaction R05048.
4. 2,5-Diamino-6-(5'-triphosphoryl-3',4'-trihydroxy-2'-oxopentyl)-amino-4-oxopyrimidine <=> 7,8-Dihydroneopterin 3'-triphosphate. Reaction R04639.
5. 7,8-Dihydroneopterin 3'-triphosphate <=> 6-Carboxy-5,6,7,8-tetrahydropterin. 7,8-Dihydroneopterin 3'-triphosphate + H2O <=> 6-Carboxy-5,6,7,8-tetrahydropterin + Acetaldehyde + Triphosphate (R09959, EC 4.1.2.50). Catalysed by 6-pyruvoyltetrahydropterin/6-carboxytetrahydropterin synthase: I3K84_07995.
6. 6-Carboxy-5,6,7,8-tetrahydropterin <=> 7-Carboxy-7-carbaguanine. 6-Carboxy-5,6,7,8-tetrahydropterin <=> 7-Carboxy-7-carbaguanine + Ammonia (R10002, EC 4.3.99.3). Catalysed by 7-carboxy-7-deazaguanine synthase: queE (I3K84_07990).
7. 7-Carboxy-7-carbaguanine <=> 7-Cyano-7-carbaguanine. 2 ATP + Ammonia + 7-Carboxy-7-carbaguanine <=> 2 AMP + 2 Diphosphate + 7-Cyano-7-carbaguanine (R09978, EC 6.3.4.20). Catalysed by 7-cyano-7-deazaguanine synthase: queC (I3K84_01970).
8. 7-Cyano-7-carbaguanine <=> 7-Aminomethyl-7-carbaguanine. 7-Aminomethyl-7-carbaguanine + 2 NADP+ <=> 7-Cyano-7-carbaguanine + 2 NADPH + 2 H+ (R07605, EC 1.7.1.13). Catalysed by 7-cyano-7-deazaguanine reductase: queF (I3K84_06855).

Ornithine biosynthesis, glutamate => ornithine (module M00028, complete in this genome)
1. L-Glutamate <=> N-Acetyl-L-glutamate. Acetyl-CoA + L-Glutamate <=> CoA + N-Acetyl-L-glutamate (R00259, EC 2.3.1.1). Catalysed by amino-acid N-acetyltransferase: argA (I3K84_05200).
2. N-Acetyl-L-glutamate <=> N-Acetyl-L-glutamate 5-phosphate. ATP + N-Acetyl-L-glutamate <=> ADP + N-Acetyl-L-glutamate 5-phosphate (R02649, EC 2.7.2.8). Catalysed by acetylglutamate kinase: argB (I3K84_10080).
3. N-Acetyl-L-glutamate 5-phosphate <=> N-Acetyl-L-glutamate 5-semialdehyde. N-Acetyl-L-glutamate 5-semialdehyde + Orthophosphate + NADP+ <=> N-Acetyl-L-glutamate 5-phosphate + NADPH + H+ (R03443, EC 1.2.1.38). Catalysed by N-acetyl-gamma-glutamyl-phosphate reductase: argC (I3K84_13865).
4. N-Acetyl-L-glutamate 5-semialdehyde <=> N-Acetylornithine. Reaction R02283.
5. N-Acetylornithine <=> L-Ornithine. Reaction R00669 or R02282.

Adenine ribonucleotide biosynthesis, IMP => ADP,ATP (module M00049, complete in this genome)
1. IMP <=> N6-(1,2-Dicarboxyethyl)-AMP. Reaction R01135.
2. N6-(1,2-Dicarboxyethyl)-AMP <=> AMP. N6-(1,2-Dicarboxyethyl)-AMP <=> Fumarate + AMP (R01083, EC 4.3.2.2). Catalysed by adenylosuccinate lyase: purB.
3. AMP <=> ADP. ATP + AMP <=> 2 ADP (R00127, EC 2.7.4.3). Catalysed by adenylate kinase: adk (I3K84_05100).
4. ADP <=> ATP. ATP + NDP <=> ADP + Nucleoside triphosphate (R00331, EC 2.7.4.6). Catalysed by nucleoside-diphosphate kinase: ndk.

Assimilatory nitrate reduction, nitrate => ammonia (module M00531, complete in this genome)
1. Nitrate <=> Nitrite. Nitrite + Acceptor + H2O <=> Nitrate + Reduced acceptor (R00798, EC 1.7.99.-). Catalysed by nitrate reductase / nitrite oxidoreductase, beta subunit: narH (I3K84_10840); nitrate reductase gamma subunit: narI (I3K84_10830).
2. Nitrite <=> Ammonia. Ammonia + 3 NAD+ + 2 H2O <=> Nitrite + 3 NADH + 3 H+ (R00787, EC 1.7.1.4). Catalysed by nitrite reductase [NAD(P)H] small subunit: nirD (I3K84_01385); nitrite reductase [NAD(P)H] large subunit: I3K84_01390. Alternatively: Ammonia + 3 NADP+ + 2 H2O <=> Nitrite + 3 NADPH + 3 H+ (R00789, EC 1.7.1.4). Catalysed by nitrite reductase [NAD(P)H] small subunit: nirD; nitrite reductase [NAD(P)H] large subunit: I3K84_01390.

Leucine biosynthesis, 2-oxoisovalerate => 2-oxoisocaproate (module M00432, complete in this genome)
1. 3-Methyl-2-oxobutanoic acid + Acetyl-CoA <=> alpha-Isopropylmalate. Reaction R01213.
2. alpha-Isopropylmalate => (2R,3S)-3-Isopropylmalate. alpha-Isopropylmalate <=> 2-Isopropylmaleate + H2O (R03968, EC 4.2.1.33). Catalysed by 3-isopropylmalate/(R)-2-methylmalate dehydratase large subunit: leuC (I3K84_19480); 3-isopropylmalate/(R)-2-methylmalate dehydratase small subunit: leuD (I3K84_19465). Then: (2R,3S)-3-Isopropylmalate <=> 2-Isopropylmaleate + H2O (R04001, EC 4.2.1.33). Catalysed by 3-isopropylmalate/(R)-2-methylmalate dehydratase large subunit: leuC; 3-isopropylmalate/(R)-2-methylmalate dehydratase small subunit: leuD.
3. (2R,3S)-3-Isopropylmalate <=> 4-Methyl-2-oxopentanoate. (2R,3S)-3-Isopropylmalate + NAD+ <=> (2S)-2-Isopropyl-3-oxosuccinate + NADH + H+ (R04426, EC 1.1.1.85). Catalysed by 3-isopropylmalate dehydrogenase: leuB (I3K84_19460). Then: 4-Methyl-2-oxopentanoate + CO2 <=> (2S)-2-Isopropyl-3-oxosuccinate (R01652). Non-enzymatic.

Arginine biosynthesis, ornithine => arginine (module M00844, complete in this genome)
1. Carbamoyl phosphate + L-Ornithine <=> L-Citrulline. Carbamoyl phosphate + L-Ornithine <=> Orthophosphate + L-Citrulline (R01398, EC 2.1.3.3). Catalysed by ornithine carbamoyltransferase: argF (I3K84_00065).
2. L-Citrulline + L-Aspartate <=> N-(L-Arginino)succinate. ATP + L-Citrulline + L-Aspartate <=> AMP + Diphosphate + N-(L-Arginino)succinate (R01954, EC 6.3.4.5). Catalysed by argininosuccinate synthase: argG (I3K84_01975).
3. N-(L-Arginino)succinate <=> L-Arginine + Fumarate. N-(L-Arginino)succinate <=> Fumarate + L-Arginine (R01086, EC 4.3.2.1). Catalysed by argininosuccinate lyase: argH (I3K84_06985).

Pyrimidine deoxyribonucleotide biosynthesis, UDP => dTTP (module M00938, complete in this genome)
1. UDP <=> dUDP. Reaction R02018.
2. dUDP <=> dUTP. ATP + dUDP <=> ADP + dUTP (R02331, EC 2.7.4.6). Catalysed by nucleoside-diphosphate kinase: ndk.
3. dUTP <=> dUMP. dUTP + H2O <=> dUMP + Diphosphate (R02100, EC 3.6.1.23). Catalysed by dUTP diphosphatase: dut (I3K84_17520).
4. dUMP <=> dTMP. Reaction R02101 or R06613.
5. dTMP <=> dTDP. Reaction R02094.
6. dTDP <=> dTTP. ATP + dTDP <=> ADP + dTTP (R02093, EC 2.7.4.6). Catalysed by nucleoside-diphosphate kinase: ndk.

Phenylalanine biosynthesis, chorismate => phenylpyruvate => phenylalanine (module M00024, complete in this genome)
1. Chorismate <=> Prephenate (R01715, EC 5.4.99.5). Catalysed by chorismate mutase / prephenate dehydratase: pheA (I3K84_05925).
2. Prephenate <=> Phenylpyruvate. Prephenate <=> Phenylpyruvate + H2O + CO2 (R01373, EC 4.2.1.51). Catalysed by chorismate mutase / prephenate dehydratase: pheA.
3. Phenylpyruvate <=> L-Phenylalanine. Reaction R00694.

CMP-KDO biosynthesis, ribulose-5P => CMP-KDO (module M00063, complete in this genome)
1. D-Ribulose 5-phosphate <=> D-Arabinose 5-phosphate. Reaction R01530.
2. D-Arabinose 5-phosphate <=> 3-Deoxy-D-manno-octulosonate 8-phosphate. 3-Deoxy-D-manno-octulosonate 8-phosphate + Orthophosphate <=> Phosphoenolpyruvate + D-Arabinose 5-phosphate + H2O (R03254, EC 2.5.1.55). Catalysed by 2-dehydro-3-deoxyphosphooctonate aldolase (KDO 8-P synthase): kdsA (I3K84_17505).
3. 3-Deoxy-D-manno-octulosonate 8-phosphate <=> 3-Deoxy-D-manno-octulosonate. Reaction R03350.
4. 3-Deoxy-D-manno-octulosonate <=> CMP-3-deoxy-D-manno-octulosonate. CTP + 3-Deoxy-D-manno-octulosonate <=> Diphosphate + CMP-3-deoxy-D-manno-octulosonate (R03351, EC 2.7.7.38). Catalysed by 3-deoxy-manno-octulosonate cytidylyltransferase (CMP-KDO synthetase): kdsB (I3K84_05095).

Catechol ortho-cleavage, catechol => 3-oxoadipate (module M00568, complete in this genome)
1. Catechol <=> cis,cis-Muconate. Reaction R00817.
2. cis,cis-Muconate <=> (S)-5-Oxo-2,5-dihydrofuran-2-acetate. Reaction R06989.
3. (S)-5-Oxo-2,5-dihydrofuran-2-acetate <=> 2-Oxo-2,3-dihydrofuran-5-acetate (R06990, EC 5.3.3.4). Catalysed by muconolactone D-isomerase: catC (I3K84_12305).
4. 2-Oxo-2,3-dihydrofuran-5-acetate <=> 3-Oxoadipate. 2-Oxo-2,3-dihydrofuran-5-acetate + H2O <=> 3-Oxoadipate (R02991, EC 3.1.1.24). Catalysed by 3-oxoadipate enol-lactonase: pcaD (I3K84_16865).

Phosphatidylethanolamine (PE) biosynthesis, PA => PS => PE (module M00093, complete in this genome)
1. Phosphatidate <=> CDP-diacylglycerol. Reaction R01799.
2. CDP-diacylglycerol <=> Phosphatidylserine. CDP-diacylglycerol + L-Serine <=> CMP + Phosphatidylserine (R01800, EC 2.7.8.8). Catalysed by CDP-diacylglycerol---serine O-phosphatidyltransferase: pssA (I3K84_02825), pssA (I3K84_12750).
3. Phosphatidylserine <=> Phosphatidylethanolamine. Phosphatidylserine <=> Phosphatidylethanolamine + CO2 (R02055, EC 4.1.1.65). Catalysed by phosphatidylserine decarboxylase: psd (I3K84_02365).

Proline degradation, proline => glutamate (module M00970, complete in this genome)
1. L-Proline <=> (S)-1-Pyrroline-5-carboxylate. L-Proline + Quinone <=> (S)-1-Pyrroline-5-carboxylate + Hydroquinone (R01253, EC 1.5.5.2). Catalysed by RHH-type transcriptional regulator, proline utilization regulon repressor / proline dehydrogenase / delta 1-pyrroline-5-carboxylate dehydrogenase: putA (I3K84_05750).
2. (S)-1-Pyrroline-5-carboxylate <=> L-Glutamate 5-semialdehyde. L-Glutamate 5-semialdehyde <=> (S)-1-Pyrroline-5-carboxylate + H2O (R03314). Non-enzymatic.
3. L-Glutamate 5-semialdehyde <=> L-Glutamate. L-Glutamate 5-semialdehyde + NADP+ + H2O <=> L-Glutamate + NADPH + H+ (R13148, EC 1.2.1.88). Catalysed by RHH-type transcriptional regulator, proline utilization regulon repressor / proline dehydrogenase / delta 1-pyrroline-5-carboxylate dehydrogenase: putA.

UDP-GlcA/GalA biosynthesis, UDP-Glc => UDP-GlcA => UDP-GalA (module M00999, complete in this genome)
1. UDP-glucose <=> UDP-glucuronate. UDP-glucose + H2O + 2 NAD+ <=> UDP-glucuronate + 2 NADH + 2 H+ (R00286, EC 1.1.1.22). Catalysed by UDPglucose 6-dehydrogenase: I3K84_10980.
2. UDP-glucuronate <=> UDP-D-galacturonate (R01385, EC 5.1.3.6). Catalysed by UDP-glucuronate 4-epimerase: I3K84_10975.

Pentose phosphate pathway (Pentose phosphate cycle) (module M00004, partly present)
1. beta-D-Glucose 6-phosphate <=> D-Glucono-1,5-lactone 6-phosphate. beta-D-Glucose 6-phosphate + NADP+ <=> D-Glucono-1,5-lactone 6-phosphate + NADPH + H+ (R02736, EC 1.1.1.363, 1.1.1.49). Catalysed by glucose-6-phosphate 1-dehydrogenase: zwf (I3K84_09535). Alternatively: beta-D-Glucose 6-phosphate + NAD+ <=> D-Glucono-1,5-lactone 6-phosphate + NADH + H+ (R10907, EC 1.1.1.363). Catalysed by glucose-6-phosphate 1-dehydrogenase: zwf.
2. D-Glucono-1,5-lactone 6-phosphate <=> 6-Phospho-D-gluconate. Reaction R02035.
3. 6-Phospho-D-gluconate <=> D-Ribulose 5-phosphate. Reaction R01528 or R10221.
4. D-Ribulose 5-phosphate <=> D-Xylulose 5-phosphate. Reaction R01529 (rpe), as in step 4 of module M00007.
5. From the product of step 3: D-Ribulose 5-phosphate <=> D-Ribose 5-phosphate. Reaction R01056 (rpiA), as in step 5 of module M00007.
6. D-Ribose 5-phosphate + D-Xylulose 5-phosphate <=> Sedoheptulose 7-phosphate + D-Glyceraldehyde 3-phosphate. Reaction R01641 (tkt), as in step 3 of module M00007.
7. Sedoheptulose 7-phosphate + D-Glyceraldehyde 3-phosphate <=> D-Erythrose 4-phosphate + D-Fructose 6-phosphate. Reaction R08575 (tal), as in step 2 of module M00007.
8. D-Erythrose 4-phosphate + D-Xylulose 5-phosphate <=> D-Fructose 6-phosphate + D-Glyceraldehyde 3-phosphate. Reaction R01067 (tkt), as in step 1 of module M00007.
9. D-Fructose 6-phosphate <=> alpha-D-Glucose 6-phosphate. alpha-D-Glucose 6-phosphate <=> D-Fructose 6-phosphate (R13199, EC 5.3.1.9). Catalysed by glucose-6-phosphate isomerase: pgi (I3K84_09525).
10. alpha-D-Glucose 6-phosphate <=> beta-D-Glucose 6-phosphate (R02739, EC 5.3.1.9). Catalysed by glucose-6-phosphate isomerase: pgi.

Pimeloyl-ACP biosynthesis, BioC-BioH pathway, malonyl-ACP => pimeloyl-ACP (module M00572, partly present)
1. Malonyl-[acyl-carrier protein] <=> Malonyl-[acp] methyl ester. Reaction R09543.
2. Malonyl-[acp] methyl ester <=> 3-Ketoglutaryl-[acp] methyl ester. Malonyl-[acp] methyl ester + Malonyl-[acyl-carrier protein] <=> 3-Ketoglutaryl-[acp] methyl ester + CO2 + Acyl-carrier protein (R10115, EC 2.3.1.41). Catalysed by 3-oxoacyl-[acyl-carrier-protein] synthase I: fabB.
3. 3-Ketoglutaryl-[acp] methyl ester <=> 3-Hydroxyglutaryl-[acp] methyl ester. 3-Ketoglutaryl-[acp] methyl ester + NADPH + H+ <=> 3-Hydroxyglutaryl-[acp] methyl ester + NADP+ (R10116, EC 1.1.1.100). Catalysed by 3-oxoacyl-[acyl-carrier protein] reductase: I3K84_07665.
4. 3-Hydroxyglutaryl-[acp] methyl ester <=> Enoylglutaryl-[acp] methyl ester. 3-Hydroxyglutaryl-[acp] methyl ester <=> Enoylglutaryl-[acp] methyl ester + H2O (R10117, EC 4.2.1.59). Catalysed by 3-hydroxyacyl-[acyl-carrier-protein] dehydratase: fabZ.
5. Enoylglutaryl-[acp] methyl ester <=> Glutaryl-[acp] methyl ester. Enoylglutaryl-[acp] methyl ester + NADPH + H+ <=> Glutaryl-[acp] methyl ester + NADP+ (R10118, EC 1.3.1.10). Catalysed by enoyl-[acyl-carrier protein] reductase I: fabI.
6. Glutaryl-[acp] methyl ester <=> 3-Ketopimeloyl-[acp] methyl ester. Glutaryl-[acp] methyl ester + Malonyl-[acyl-carrier protein] <=> 3-Ketopimeloyl-[acp] methyl ester + CO2 + Acyl-carrier protein (R10119, EC 2.3.1.41). Catalysed by 3-oxoacyl-[acyl-carrier-protein] synthase I: fabB.
7. 3-Ketopimeloyl-[acp] methyl ester <=> 3-Hydroxypimeloyl-[acp] methyl ester. 3-Ketopimeloyl-[acp] methyl ester + NADPH + H+ <=> 3-Hydroxypimeloyl-[acp] methyl ester + NADP+ (R10120, EC 1.1.1.100). Catalysed by 3-oxoacyl-[acyl-carrier protein] reductase: I3K84_07665.
8. 3-Hydroxypimeloyl-[acp] methyl ester <=> Enoylpimeloyl-[acp] methyl ester. 3-Hydroxypimeloyl-[acp] methyl ester <=> Enoylpimeloyl-[acp] methyl ester + H2O (R10121, EC 4.2.1.59). Catalysed by 3-hydroxyacyl-[acyl-carrier-protein] dehydratase: fabZ.
9. Enoylpimeloyl-[acp] methyl ester <=> Pimeloyl-[acyl-carrier protein] methyl ester. Enoylpimeloyl-[acp] methyl ester + NADPH + H+ <=> Pimeloyl-[acyl-carrier protein] methyl ester + NADP+ (R10122, EC 1.3.1.10). Catalysed by enoyl-[acyl-carrier protein] reductase I: fabI.
10. Pimeloyl-[acyl-carrier protein] methyl ester <=> Pimeloyl-[acyl-carrier protein]. Reaction R09725.

C5 isoprenoid biosynthesis, non-mevalonate pathway (module M00096, partly present)
1. D-Glyceraldehyde 3-phosphate + Pyruvate <=> 1-Deoxy-D-xylulose 5-phosphate. Pyruvate + D-Glyceraldehyde 3-phosphate <=> 1-Deoxy-D-xylulose 5-phosphate + CO2 (R05636, EC 2.2.1.7). Catalysed by 1-deoxy-D-xylulose-5-phosphate synthase: dxs (I3K84_17705).
2. 1-Deoxy-D-xylulose 5-phosphate <=> 2-C-Methyl-D-erythritol 4-phosphate. Reaction R05688.
3. 2-C-Methyl-D-erythritol 4-phosphate <=> 4-(Cytidine 5'-diphospho)-2-C-methyl-D-erythritol. Reaction R05633.
4. 4-(Cytidine 5'-diphospho)-2-C-methyl-D-erythritol <=> 2-Phospho-4-(cytidine 5'-diphospho)-2-C-methyl-D-erythritol. 4-(Cytidine 5'-diphospho)-2-C-methyl-D-erythritol + ATP <=> 2-Phospho-4-(cytidine 5'-diphospho)-2-C-methyl-D-erythritol + ADP (R05634, EC 2.7.1.148). Catalysed by 4-diphosphocytidyl-2-C-methyl-D-erythritol kinase: ispE (I3K84_08560).
5. 2-Phospho-4-(cytidine 5'-diphospho)-2-C-methyl-D-erythritol <=> 2-C-Methyl-D-erythritol 2,4-cyclodiphosphate. Reaction R05637.
6. 2-C-Methyl-D-erythritol 2,4-cyclodiphosphate <=> 1-Hydroxy-2-methyl-2-butenyl 4-diphosphate. 2-C-Methyl-D-erythritol 2,4-cyclodiphosphate + 2 Reduced ferredoxin <=> 1-Hydroxy-2-methyl-2-butenyl 4-diphosphate + H2O + 2 Oxidized ferredoxin (R08689, EC 1.17.7.1). Catalysed by (E)-4-hydroxy-3-methylbut-2-enyl-diphosphate synthase: ispG (I3K84_18370). Alternatively: 1-Hydroxy-2-methyl-2-butenyl 4-diphosphate + H2O + Oxidized flavodoxin <=> 2-C-Methyl-D-erythritol 2,4-cyclodiphosphate + Reduced flavodoxin (R10859, EC 1.17.7.3). Catalysed by (E)-4-hydroxy-3-methylbut-2-enyl-diphosphate synthase: ispG.
7. 1-Hydroxy-2-methyl-2-butenyl 4-diphosphate <=> Isopentenyl diphosphate. 1-Hydroxy-2-methyl-2-butenyl 4-diphosphate + 2 Reduced ferredoxin + 2 H+ <=> Isopentenyl diphosphate + 2 Oxidized ferredoxin + H2O (R05884, EC 1.17.7.4). Catalysed by 4-hydroxy-3-methylbut-2-en-1-yl diphosphate reductase: ispH (I3K84_07760).
8. Isopentenyl diphosphate <=> Dimethylallyl diphosphate. Reaction R01123.

Ubiquinone biosynthesis, O2-independent, prokaryotes, chorismate (+ polyprenyl-PP) => ubiquinol (module M00989, partly present)
1. Chorismate <=> 4-Hydroxybenzoate. Reaction R01302.
2. 4-Hydroxybenzoate + all-trans-Polyprenyl diphosphate <=> 4-Hydroxy-3-polyprenylbenzoate. all-trans-Polyprenyl diphosphate + 4-Hydroxybenzoate <=> 4-Hydroxy-3-polyprenylbenzoate + Diphosphate (R05000, EC 2.5.1.39). Catalysed by 4-hydroxybenzoate polyprenyltransferase: ubiA (I3K84_11125).
3. 4-Hydroxy-3-polyprenylbenzoate <=> 2-Polyprenylphenol. 2-Polyprenylphenol + CO2 <=> 4-Hydroxy-3-polyprenylbenzoate (R04985, EC 4.1.1.98). Catalysed by 4-hydroxy-3-polyprenylbenzoate decarboxylase: ubiD (I3K84_19500).
4. 2-Polyprenylphenol <=> 2-Polyprenyl-6-hydroxyphenol. Reaction R13439.
5. 2-Polyprenyl-6-hydroxyphenol <=> 2-Polyprenyl-6-methoxyphenol. 2-Polyprenyl-6-hydroxyphenol + S-Adenosyl-L-methionine <=> 2-Polyprenyl-6-methoxyphenol + S-Adenosyl-L-homocysteine (R08769, EC 2.1.1.222). Catalysed by 2-polyprenyl-6-hydroxyphenyl methylase / 3-demethylubiquinone-9 3-methyltransferase: ubiG (I3K84_05905).
6. 2-Polyprenyl-6-methoxyphenol <=> 2-Methoxy-6-all-trans-polyprenyl-1,4-benzoquinol. Reaction R13440.
7. 2-Methoxy-6-all-trans-polyprenyl-1,4-benzoquinol <=> 5-Methoxy-2-methyl-3-(all-trans-polyprenyl)benzene-1,4-diol. S-Adenosyl-L-methionine + 2-Methoxy-6-all-trans-polyprenyl-1,4-benzoquinol <=> S-Adenosyl-L-homocysteine + 5-Methoxy-2-methyl-3-(all-trans-polyprenyl)benzene-1,4-diol (R09737, EC 2.1.1.201). Catalysed by demethylmenaquinone methyltransferase / 2-methoxy-6-polyprenyl-1,4-benzoquinol methylase: ubiE (I3K84_08715).
8. 5-Methoxy-2-methyl-3-(all-trans-polyprenyl)benzene-1,4-diol <=> 3-Demethylubiquinol. Reaction R13441.
9. 3-Demethylubiquinol <=> Ubiquinol. S-Adenosyl-L-methionine + 3-Demethylubiquinol <=> S-Adenosyl-L-homocysteine + Ubiquinol (R12657, EC 2.1.1.64). Catalysed by 2-polyprenyl-6-hydroxyphenyl methylase / 3-demethylubiquinone-9 3-methyltransferase: ubiG.

Ornithine-ammonia cycle (module M00978, partly present)
1. Ammonia <=> L-Glutamine. ATP + L-Glutamate + Ammonia <=> ADP + Orthophosphate + L-Glutamine (R00253, EC 6.3.1.2). Catalysed by glutamine synthetase: glnA (I3K84_18490).
2. L-Glutamine <=> Carbamoyl phosphate. 2 ATP + L-Glutamine + HCO3- + H2O <=> 2 ADP + Orthophosphate + L-Glutamate + Carbamoyl phosphate (R00575, EC 6.3.5.5). Catalysed by carbamoyl-phosphate synthase large subunit: carB (I3K84_05535); carbamoyl-phosphate synthase small subunit: carA (I3K84_05545).
3. Carbamoyl phosphate <=> L-Citrulline. Reaction R01398 (argF), as in step 1 of module M00844.
4. L-Citrulline <=> N-(L-Arginino)succinate. Reaction R01954 (argG), as in step 2 of module M00844.
5. N-(L-Arginino)succinate <=> L-Arginine. Reaction R01086 (argH), as in step 3 of module M00844.
6. L-Arginine <=> CO2 + Ammonia. Reaction R13308.

Deoxyribonucleotide biosynthesis, ADP/GDP/CDP/UDP => dATP/dGTP/dCTP/dUTP (module M00053, partly present)
1. ADP <=> dADP. Reaction R02017.
2. dADP <=> dATP. ATP + dADP <=> ADP + dATP (R01137, EC 2.7.4.6). Catalysed by nucleoside-diphosphate kinase: ndk.
3. New starting compound: GDP <=> dGDP. Reaction R02019.
4. dGDP <=> dGTP. ATP + dGDP <=> ADP + dGTP (R01857, EC 2.7.4.6). Catalysed by nucleoside-diphosphate kinase: ndk.
5. New starting compound: CDP <=> dCDP. Reaction R02024.
6. dCDP <=> dCTP. ATP + dCDP <=> ADP + dCTP (R02326, EC 2.7.4.6). Catalysed by nucleoside-diphosphate kinase: ndk.
7. New starting compound: UDP <=> dUDP. Reaction R02018.
8. dUDP <=> dUTP. Reaction R02331 (ndk), as in step 2 of module M00938.

Tryptophan metabolism, tryptophan => kynurenine => 2-aminomuconate (module M00038, partly present)
1. L-Tryptophan <=> L-Formylkynurenine. L-Tryptophan + Oxygen <=> L-Formylkynurenine (R00678, EC 1.13.11.11). Catalysed by tryptophan 2,3-dioxygenase: kynA (I3K84_00015).
